# Carbon metabolism - Methylobacterium durans
KEGG pathway mets01200
Organism: Methylobacterium durans (Prokaryotes > Bacteria > Alphaproteobacteria > Methylobacterium)
Derived from the reference map by orthology, which does not show that the pathway is active here.
Class: Pathway map

Carbon metabolism is the most basic aspect of life. This map presents an overall view of central carbon metabolism, where the number of carbons is shown for each compound denoted by a circle, excluding a cofactor (CoA, CoM, THF, or THMPT) that is replaced by an asterisk. The map contains carbon utilization pathways of glycolysis (map00010), pentose phosphate pathway (map00030), and citrate cycle (map00020), and six known carbon fixation pathways (map00710 and map00720) as well as some pathways of methane metabolism (map00680). The six carbon fixation pathways are: (1) reductive pentose phosphate cycle (Calvin cycle) in plants and cyanobacteria that perform oxygenic photosynthesis, (2) reductive citrate cycle in photosynthetic green sulfur bacteria and some chemolithoautotrophs, (3) 3-hydroxypropionate bi-cycle in photosynthetic green nonsulfur bacteria, two variants of 4-hydroxybutyrate pathways in Crenarchaeota called (4) hydroxypropionate-hydroxybutyrate cycle and (5) dicarboxylate-hydroxybutyrate cycle, and (6) reductive acetyl-CoA pathway in methanogenic bacteria.

Pentose phosphate pathway (Pentose phosphate cycle) (module M00004, complete in this genome)
1. beta-D-Glucose 6-phosphate => D-Glucono-1,5-lactone 6-phosphate. beta-D-Glucose 6-phosphate + NADP+ <=> D-Glucono-1,5-lactone 6-phosphate + NADPH + H+ (R02736, EC 1.1.1.363, 1.1.1.49). Catalysed by glucose-6-phosphate 1-dehydrogenase: zwf (DK389_06250), zwf (DK389_12035). Alternatively: beta-D-Glucose 6-phosphate + NAD+ <=> D-Glucono-1,5-lactone 6-phosphate + NADH + H+ (R10907, EC 1.1.1.363). Catalysed by glucose-6-phosphate 1-dehydrogenase: zwf.
2. D-Glucono-1,5-lactone 6-phosphate => 6-Phospho-D-gluconate. D-Glucono-1,5-lactone 6-phosphate + H2O <=> 6-Phospho-D-gluconate (R02035, EC 3.1.1.31). Catalysed by 6-phosphogluconolactonase: pgl (DK389_29765).
3. 6-Phospho-D-gluconate => D-Ribulose 5-phosphate. 6-Phospho-D-gluconate + NADP+ <=> D-Ribulose 5-phosphate + CO2 + NADPH + H+ (R01528, EC 1.1.1.44). Catalysed by 6-phosphogluconate dehydrogenase: gnd (DK389_29760). Alternatively: 6-Phospho-D-gluconate + NAD+ <=> D-Ribulose 5-phosphate + CO2 + NADH + H+ (R10221, EC 1.1.1.343). Catalysed by 6-phosphogluconate dehydrogenase: gnd.
4. D-Ribulose 5-phosphate <=> D-Xylulose 5-phosphate (R01529, EC 5.1.3.1). Catalysed by ribulose-phosphate 3-epimerase: DK389_13485.
5. From the product of step 3: D-Ribulose 5-phosphate <=> D-Ribose 5-phosphate. D-Ribose 5-phosphate <=> D-Ribulose 5-phosphate (R01056, EC 5.3.1.6). Catalysed by ribose 5-phosphate isomerase A: DK389_17150.
6. D-Ribose 5-phosphate + D-Xylulose 5-phosphate <=> Sedoheptulose 7-phosphate + D-Glyceraldehyde 3-phosphate. Sedoheptulose 7-phosphate + D-Glyceraldehyde 3-phosphate <=> D-Ribose 5-phosphate + D-Xylulose 5-phosphate (R01641, EC 2.2.1.1). Catalysed by transketolase: tkt (DK389_29750).
7. Sedoheptulose 7-phosphate + D-Glyceraldehyde 3-phosphate <=> D-Erythrose 4-phosphate + D-Fructose 6-phosphate (R08575, EC 2.2.1.2). Catalysed by transaldolase / glucose-6-phosphate isomerase: tal (DK389_29755).
8. D-Erythrose 4-phosphate + D-Xylulose 5-phosphate <=> D-Fructose 6-phosphate + D-Glyceraldehyde 3-phosphate. D-Fructose 6-phosphate + D-Glyceraldehyde 3-phosphate <=> D-Erythrose 4-phosphate + D-Xylulose 5-phosphate (R01067, EC 2.2.1.1). Catalysed by transketolase: tkt.
9. D-Fructose 6-phosphate <=> alpha-D-Glucose 6-phosphate. alpha-D-Glucose 6-phosphate <=> D-Fructose 6-phosphate (R13199, EC 5.3.1.9). Catalysed by transaldolase / glucose-6-phosphate isomerase: tal.
10. alpha-D-Glucose 6-phosphate <=> beta-D-Glucose 6-phosphate (R02739, EC 5.3.1.9). Catalysed by transaldolase / glucose-6-phosphate isomerase: tal.

Glycolysis, core module involving three-carbon compounds (module M00002, complete in this genome)
1. Glycerone phosphate <=> D-Glyceraldehyde 3-phosphate. D-Glyceraldehyde 3-phosphate <=> Glycerone phosphate (R01015, EC 5.3.1.1). Catalysed by triosephosphate isomerase (TIM): DK389_16785.
2. D-Glyceraldehyde 3-phosphate <=> 3-Phospho-D-glyceroyl phosphate. D-Glyceraldehyde 3-phosphate + Orthophosphate + NAD+ <=> 3-Phospho-D-glyceroyl phosphate + NADH + H+ (R01061, EC 1.2.1.12). Catalysed by glyceraldehyde 3-phosphate dehydrogenase (phosphorylating): gap (DK389_03670).
3. 3-Phospho-D-glyceroyl phosphate <=> 3-Phospho-D-glycerate. ATP + 3-Phospho-D-glycerate <=> ADP + 3-Phospho-D-glyceroyl phosphate (R01512, EC 2.7.2.3). Catalysed by phosphoglycerate kinase: pgk (DK389_03680).
4. 3-Phospho-D-glycerate <=> 2-Phospho-D-glycerate. 2-Phospho-D-glycerate <=> 3-Phospho-D-glycerate (R01518, EC 5.4.2.11). Catalysed by 2,3-bisphosphoglycerate-dependent phosphoglycerate mutase: DK389_05400, DK389_11845, DK389_27725; 2,3-bisphosphoglycerate-dependent phosphoglycerate mutase: DK389_09465.
5. 2-Phospho-D-glycerate <=> Phosphoenolpyruvate. 2-Phospho-D-glycerate <=> Phosphoenolpyruvate + H2O (R00658, EC 4.2.1.11). Catalysed by enolase 1/2/3: DK389_26180.
6. Phosphoenolpyruvate => Pyruvate. ATP + Pyruvate <=> ADP + Phosphoenolpyruvate (R00200, EC 2.7.1.40). Catalysed by pyruvate kinase: pyk (DK389_04805), pyk (DK389_31365).

Entner-Doudoroff pathway, glucose-6P => glyceraldehyde-3P + pyruvate (module M00008, complete in this genome)
1. beta-D-Glucose 6-phosphate => D-Glucono-1,5-lactone 6-phosphate. Reaction R02736 (zwf), as in step 1 of module M00004.
2. D-Glucono-1,5-lactone 6-phosphate => 6-Phospho-D-gluconate. Reaction R02035 (pgl), as in step 2 of module M00004.
3. 6-Phospho-D-gluconate => 2-Dehydro-3-deoxy-6-phospho-D-gluconate. 6-Phospho-D-gluconate <=> 2-Dehydro-3-deoxy-6-phospho-D-gluconate + H2O (R02036, EC 4.2.1.12). Catalysed by phosphogluconate dehydratase: DK389_17660.
4. 2-Dehydro-3-deoxy-6-phospho-D-gluconate <=> D-Glyceraldehyde 3-phosphate + Pyruvate (R05605, EC 4.1.2.14). Catalysed by 2-dehydro-3-deoxyphosphogluconate aldolase / (4S)-4-hydroxy-2-oxoglutarate aldolase: DK389_17665.

Glycine cleavage system (module M00621, complete in this genome)
1. Glycine + Lipoylprotein <=> [Protein]-S8-aminomethyldihydrolipoyllysine + CO2 (R03425, EC 1.4.4.2). Catalysed by glycine cleavage system P protein (glycine dehydrogenase): gcvP (DK389_31080).
2. [Protein]-S8-aminomethyldihydrolipoyllysine + Tetrahydrofolate <=> Dihydrolipoylprotein + 5,10-Methylenetetrahydrofolate + Ammonia (R04125, EC 2.1.2.10). Catalysed by glycine cleavage system T protein (aminomethyltransferase): DK389_27525, DK389_31090.
3. Dihydrolipoylprotein => Lipoylprotein. Dihydrolipoylprotein + NAD+ <=> Lipoylprotein + NADH + H+ (R03815, EC 1.8.1.4). Catalysed by dihydrolipoyl dehydrogenase: DK389_01125, DK389_12430, lpdA (DK389_26210).
4. From the substrate of step 2: Glycine + Tetrahydrofolate => Ammonia + 5,10-Methylenetetrahydrofolate. Glycine + Tetrahydrofolate + NAD+ <=> 5,10-Methylenetetrahydrofolate + Ammonia + CO2 + NADH + H+ (R01221, EC 1.4.1.27). Catalysed by glycine cleavage system P protein (glycine dehydrogenase): gcvP; dihydrolipoyl dehydrogenase: DK389_01125, DK389_12430, lpdA; glycine cleavage system T protein (aminomethyltransferase): DK389_27525, DK389_31090; glycine cleavage system H protein: gcvH (DK389_31085).

Serine biosynthesis, glycerate-3P => serine (module M00020, complete in this genome)
1. 3-Phospho-D-glycerate => 3-Phosphonooxypyruvate. 3-Phospho-D-glycerate + NAD+ <=> 3-Phosphonooxypyruvate + NADH + H+ (R01513, EC 1.1.1.95). Catalysed by D-3-phosphoglycerate dehydrogenase / 2-oxoglutarate reductase: DK389_00710.
2. 3-Phosphonooxypyruvate => O-Phospho-L-serine. O-Phospho-L-serine + 2-Oxoglutarate <=> 3-Phosphonooxypyruvate + L-Glutamate (R04173, EC 2.6.1.52). Catalysed by phosphoserine aminotransferase: DK389_00705.
3. O-Phospho-L-serine => L-Serine. O-Phospho-L-serine + H2O <=> L-Serine + Orthophosphate (R00582, EC 3.1.3.3). Catalysed by phosphoserine phosphatase: serB (DK389_17100).

Citrate cycle, first carbon oxidation, oxaloacetate => 2-oxoglutarate (module M00010, complete in this genome)
1. Oxaloacetate + Acetyl-CoA <=> Citrate. Citrate + CoA <=> Acetyl-CoA + H2O + Oxaloacetate (R00351, EC 2.3.3.1). Catalysed by citrate synthase: gltA (DK389_16725).
2. Citrate => Isocitrate. Citrate <=> cis-Aconitate + H2O (R01325, EC 4.2.1.3). Catalysed by aconitate hydratase: acnA (DK389_30715). Then: Isocitrate <=> cis-Aconitate + H2O (R01900, EC 4.2.1.3). Catalysed by aconitate hydratase: acnA. Alternatively: Citrate <=> Isocitrate (R01324, EC 4.2.1.3). Catalysed by aconitate hydratase: acnA.
3. Isocitrate => 2-Oxoglutarate. Isocitrate + NADP+ <=> Oxalosuccinate + NADPH + H+ (R01899, EC 1.1.1.42). Catalysed by isocitrate dehydrogenase: DK389_18510. Then: Oxalosuccinate <=> 2-Oxoglutarate + CO2 (R00268, EC 1.1.1.42). Catalysed by isocitrate dehydrogenase: DK389_18510. Alternatively: Isocitrate + NADP+ <=> 2-Oxoglutarate + CO2 + NADPH + H+ (R00267, EC 1.1.1.42). Catalysed by isocitrate dehydrogenase: DK389_18510.

Propanoyl-CoA metabolism, propanoyl-CoA => succinyl-CoA (module M00741, complete in this genome)
1. Propanoyl-CoA => (S)-Methylmalonyl-CoA. ATP + Propanoyl-CoA + HCO3- <=> ADP + Orthophosphate + (S)-Methylmalonyl-CoA (R01859, EC 6.4.1.3). Catalysed by propionyl-CoA carboxylase alpha subunit: DK389_19095; propionyl-CoA carboxylase beta subunit: DK389_01500.
2. (S)-Methylmalonyl-CoA => (R)-Methylmalonyl-CoA. (R)-Methylmalonyl-CoA <=> (S)-Methylmalonyl-CoA (R02765, EC 5.1.99.1). Catalysed by methylmalonyl-CoA/ethylmalonyl-CoA epimerase: mce (DK389_14305).
3. (R)-Methylmalonyl-CoA <=> Succinyl-CoA (R00833, EC 5.4.99.2). Catalysed by methylmalonyl-CoA mutase: DK389_02630, DK389_18270.

Cysteine biosynthesis, serine => cysteine (module M00021, complete in this genome)
1. L-Serine => O-Acetyl-L-serine. L-Serine + Acetyl-CoA <=> O-Acetyl-L-serine + CoA (R00586, EC 2.3.1.30). Catalysed by serine O-acetyltransferase: cysE (DK389_05020), cysE (DK389_29595).
2. O-Acetyl-L-serine + Hydrogen sulfide => L-Cysteine. O-Acetyl-L-serine + Hydrogen sulfide <=> L-Cysteine + Acetate (R00897, EC 2.5.1.47). Catalysed by cysteine synthase: DK389_12000, cysK (DK389_13520).

Phosphate acetyltransferase-acetate kinase pathway, acetyl-CoA => acetate (module M00579, complete in this genome)
1. Acetyl-CoA <=> Acetyl phosphate. Acetyl-CoA + Orthophosphate <=> CoA + Acetyl phosphate (R00230, EC 2.3.1.8). Catalysed by phosphate acetyltransferase: DK389_05135, DK389_25500.
2. Acetyl phosphate <=> Acetate. ATP + Acetate <=> ADP + Acetyl phosphate (R00315, EC 2.7.2.1). Catalysed by acetate kinase: DK389_05130.

CAM (Crassulacean acid metabolism), light (module M00169, complete in this genome)
1. (S)-Malate <=> Pyruvate + CO2. (S)-Malate + NADP+ <=> Pyruvate + CO2 + NADPH + H+ (R00216, EC 1.1.1.40). Catalysed by malate dehydrogenase (oxaloacetate-decarboxylating)(NADP+): DK389_18680, DK389_20490.
2. Pyruvate => Phosphoenolpyruvate. ATP + Pyruvate + Orthophosphate <=> AMP + Phosphoenolpyruvate + Diphosphate (R00206, EC 2.7.9.1). Catalysed by pyruvate, orthophosphate dikinase: DK389_31235.

Ethylmalonyl pathway (module M00373, partly present)
1. Acetyl-CoA <=> Acetoacetyl-CoA. 2 Acetyl-CoA <=> CoA + Acetoacetyl-CoA (R00238, EC 2.3.1.9). Catalysed by acetyl-CoA C-acetyltransferase: DK389_11435, DK389_27750.
2. Acetoacetyl-CoA <=> (R)-3-Hydroxybutanoyl-CoA. (R)-3-Hydroxybutanoyl-CoA + NADP+ <=> Acetoacetyl-CoA + NADPH + H+ (R01977, EC 1.1.1.36). Catalysed by acetoacetyl-CoA reductase: DK389_11430.
3. (R)-3-Hydroxybutanoyl-CoA <=> Crotonoyl-CoA. (R)-3-Hydroxybutanoyl-CoA <=> Crotonoyl-CoA + H2O (R03027, EC 4.2.1.55). Catalysed by 3-hydroxybutyryl-CoA dehydratase: DK389_29415.
4. Crotonoyl-CoA => (2S)-Ethylmalonyl-CoA. (2S)-Ethylmalonyl-CoA + NADP+ <=> Crotonoyl-CoA + CO2 + NADPH + H+ (R09291, EC 1.3.1.85). Catalysed by crotonyl-CoA carboxylase/reductase: ccrA (DK389_18840).
5. (2S)-Ethylmalonyl-CoA <=> (2R)-Ethylmalonyl-CoA (R09979, EC 5.1.99.1). Catalysed by methylmalonyl-CoA/ethylmalonyl-CoA epimerase: mce.
6. (2R)-Ethylmalonyl-CoA <=> (2S)-Methylsuccinyl-CoA (R09292, EC 5.4.99.63). Catalysed by ethylmalonyl-CoA mutase: DK389_18850.
7. (2S)-Methylsuccinyl-CoA => 2-Methylfumaryl-CoA. (2S)-Methylsuccinyl-CoA + Electron-transferring flavoprotein <=> 2-Methylfumaryl-CoA + Reduced electron-transferring flavoprotein (R09293, EC 1.3.8.12). Catalysed by (2S)-methylsuccinyl-CoA dehydrogenase: DK389_01585.
8. 2-Methylfumaryl-CoA <=> L-erythro-3-Methylmalyl-CoA. L-erythro-3-Methylmalyl-CoA <=> 2-Methylfumaryl-CoA + H2O (R05076, EC 4.2.1.148). Catalysed by 2-methylfumaryl-CoA hydratase: DK389_24235.
9. L-erythro-3-Methylmalyl-CoA <=> Propanoyl-CoA + Glyoxylate. Propanoyl-CoA + Glyoxylate <=> L-erythro-3-Methylmalyl-CoA (R00934, EC 4.1.3.24). Catalysed by malyl-CoA/(S)-citramalyl-CoA lyase: DK389_15360, DK389_27325.
10. Glyoxylate <=> L-Malyl-CoA. L-Malyl-CoA <=> Acetyl-CoA + Glyoxylate (R00473, EC 4.1.3.24). Catalysed by malyl-CoA/(S)-citramalyl-CoA lyase: DK389_15360, DK389_27325.
11. L-Malyl-CoA => (S)-Malate. Reaction R10612. No gene is listed for this step.
12. From the product of step 9: Propanoyl-CoA => (S)-Methylmalonyl-CoA. Reaction R01859 (DK389_19095, DK389_01500), as in step 1 of module M00741.
13. (S)-Methylmalonyl-CoA => (R)-Methylmalonyl-CoA. Reaction R02765 (mce), as in step 2 of module M00741.
14. (R)-Methylmalonyl-CoA => Succinyl-CoA. Reaction R00833 (DK389_02630, DK389_18270), as in step 3 of module M00741.

Reductive pentose phosphate cycle (Calvin cycle) (module M00165, partly present)
1. CO2 + D-Ribulose 1,5-bisphosphate => 3-Phospho-D-glycerate. Reaction R00024. No gene is listed for this step.
2. 3-Phospho-D-glycerate <=> 3-Phospho-D-glyceroyl phosphate. Reaction R01512 (pgk), as in step 3 of module M00002.
3. 3-Phospho-D-glyceroyl phosphate <=> D-Glyceraldehyde 3-phosphate. Reaction R01061 (gap), as in step 2 of module M00002.
4. D-Glyceraldehyde 3-phosphate <=> Glycerone phosphate. Reaction R01015 (DK389_16785), as in step 1 of module M00002.
5. D-Glyceraldehyde 3-phosphate + Glycerone phosphate <=> D-Fructose 1,6-bisphosphate. D-Fructose 1,6-bisphosphate <=> Glycerone phosphate + D-Glyceraldehyde 3-phosphate (R01068, EC 4.1.2.13). Catalysed by fructose-bisphosphate aldolase, class II: DK389_03685.
6. D-Fructose 1,6-bisphosphate => D-Fructose 6-phosphate. D-Fructose 1,6-bisphosphate + H2O <=> D-Fructose 6-phosphate + Orthophosphate (R00762, EC 3.1.3.11). Catalysed by fructose-1,6-bisphosphatase I: DK389_13495; fructose-1,6-bisphosphatase II / sedoheptulose-1,7-bisphosphatase: glpX (DK389_19905).
7. D-Fructose 6-phosphate + D-Glyceraldehyde 3-phosphate <=> D-Erythrose 4-phosphate + D-Xylulose 5-phosphate. Reaction R01067 (tkt), as in step 8 of module M00004.
8. D-Erythrose 4-phosphate + Glycerone phosphate => Sedoheptulose 1,7-bisphosphate. Sedoheptulose 1,7-bisphosphate <=> Glycerone phosphate + D-Erythrose 4-phosphate (R01829, EC 4.1.2.13). Catalysed by fructose-bisphosphate aldolase, class II: DK389_03685.
9. From the product of step 7: D-Erythrose 4-phosphate + D-Fructose 6-phosphate <=> Sedoheptulose 7-phosphate + D-Glyceraldehyde 3-phosphate. Reaction R08575 (tal), as in step 7 of module M00004.
10. From the product of step 8: Sedoheptulose 1,7-bisphosphate => Sedoheptulose 7-phosphate. Sedoheptulose 1,7-bisphosphate + H2O <=> Sedoheptulose 7-phosphate + Orthophosphate (R01845, EC 3.1.3.11, 3.1.3.37). Catalysed by fructose-1,6-bisphosphatase II / sedoheptulose-1,7-bisphosphatase: glpX.
11. Sedoheptulose 7-phosphate + D-Glyceraldehyde 3-phosphate <=> D-Ribose 5-phosphate + D-Xylulose 5-phosphate. Reaction R01641 (tkt), as in step 6 of module M00004.
12. D-Ribose 5-phosphate <=> D-Ribulose 5-phosphate. Reaction R01056 (DK389_17150), as in step 5 of module M00004.
13. From the product of step 11: D-Xylulose 5-phosphate <=> D-Ribulose 5-phosphate. Reaction R01529 (DK389_13485), as in step 4 of module M00004.
14. D-Ribulose 5-phosphate => D-Ribulose 1,5-bisphosphate. ATP + D-Ribulose 5-phosphate <=> ADP + D-Ribulose 1,5-bisphosphate (R01523, EC 2.7.1.19). Catalysed by phosphoribulokinase: DK389_13490.

Formaldehyde assimilation, serine pathway (module M00346, partly present)
1. Glycine => L-Serine. 5,10-Methylenetetrahydrofolate + Glycine + H2O <=> Tetrahydrofolate + L-Serine (R00945, EC 2.1.2.1). Catalysed by glycine hydroxymethyltransferase: glyA (DK389_04230).
2. L-Serine => Hydroxypyruvate. L-Serine + Glyoxylate <=> Hydroxypyruvate + Glycine (R00588, EC 2.6.1.45). Catalysed by alanine-glyoxylate transaminase / serine-glyoxylate transaminase / serine-pyruvate transaminase: DK389_04815, DK389_15325.
3. Hydroxypyruvate => D-Glycerate. Reaction R01388. No gene is listed for this step.
4. D-Glycerate => 2-Phospho-D-glycerate. D-Glycerate + ATP <=> 2-Phospho-D-glycerate + ADP (R08572, EC 2.7.1.165). Catalysed by glycerate 2-kinase: DK389_31340.
5. 2-Phospho-D-glycerate <=> Phosphoenolpyruvate. Reaction R00658 (DK389_26180), as in step 5 of module M00002.
6. Phosphoenolpyruvate => Oxaloacetate. Orthophosphate + Oxaloacetate <=> H2O + Phosphoenolpyruvate + CO2 (R00345, EC 4.1.1.31). Catalysed by phosphoenolpyruvate carboxylase: DK389_15355.
7. Oxaloacetate <=> (S)-Malate. Reaction R00342. No gene is listed for this step.
8. (S)-Malate => L-Malyl-CoA. ATP + (S)-Malate + CoA <=> ADP + Orthophosphate + L-Malyl-CoA (R01256, EC 6.2.1.9). Catalysed by malate-CoA ligase subunit alpha: DK389_15350; malate-CoA ligase subunit beta: DK389_15345.
9. L-Malyl-CoA <=> Glyoxylate. Reaction R00473 (DK389_15360, DK389_27325), as in step 10 of module M00373.
10. Glyoxylate => Glycine. Reaction R00588 (DK389_04815, DK389_15325), as in step 2 of module M00346.

Citrate cycle (TCA cycle, Krebs cycle) (module M00009, partly present)
1. Acetyl-CoA + Oxaloacetate <=> Citrate. Reaction R00351 (gltA), as in step 1 of module M00010.
2. Citrate => Isocitrate. Reaction R01325 (acnA), as in step 2 of module M00010. Then: Reaction R01900 (acnA), as in step 2 of module M00010. Alternatively: Reaction R01324 (acnA), as in step 2 of module M00010.
3. Isocitrate => 2-Oxoglutarate. Reaction R01899 (DK389_18510), as in step 3 of module M00010. Then: Reaction R00268 (DK389_18510), as in step 3 of module M00010. Alternatively: Reaction R00267 (DK389_18510), as in step 3 of module M00010.
4. 2-Oxoglutarate + Enzyme N6-(lipoyl)lysine => [Dihydrolipoyllysine-residue succinyltransferase] S-succinyldihydrolipoyllysine. 2-Oxoglutarate + Thiamin diphosphate <=> 3-Carboxy-1-hydroxypropyl-ThPP + CO2 (R00621, EC 1.2.4.2). Catalysed by 2-oxoglutarate dehydrogenase E1 component: sucA (DK389_12415). Then: 3-Carboxy-1-hydroxypropyl-ThPP + Enzyme N6-(lipoyl)lysine <=> [Dihydrolipoyllysine-residue succinyltransferase] S-succinyldihydrolipoyllysine + Thiamin diphosphate (R03316, EC 1.2.4.2). Catalysed by 2-oxoglutarate dehydrogenase E1 component: sucA. Alternatively: 2-Oxoglutarate + Enzyme N6-(lipoyl)lysine <=> [Dihydrolipoyllysine-residue succinyltransferase] S-succinyldihydrolipoyllysine + CO2 (R01700, EC 1.2.4.2). Catalysed by 2-oxoglutarate dehydrogenase E1 component: sucA.
5. [Dihydrolipoyllysine-residue succinyltransferase] S-succinyldihydrolipoyllysine => Succinyl-CoA + Enzyme N6-(dihydrolipoyl)lysine. Succinyl-CoA + Enzyme N6-(dihydrolipoyl)lysine <=> CoA + [Dihydrolipoyllysine-residue succinyltransferase] S-succinyldihydrolipoyllysine (R02570, EC 2.3.1.61). Catalysed by 2-oxoglutarate dehydrogenase E2 component (dihydrolipoamide succinyltransferase): DK389_12425.
6. Enzyme N6-(dihydrolipoyl)lysine => Enzyme N6-(lipoyl)lysine. Enzyme N6-(dihydrolipoyl)lysine + NAD+ <=> Enzyme N6-(lipoyl)lysine + NADH + H+ (R07618, EC 1.8.1.4). Catalysed by dihydrolipoyl dehydrogenase: DK389_01125, DK389_12430, lpdA.
7. Succinyl-CoA <=> Succinate. ATP + Succinate + CoA <=> ADP + Orthophosphate + Succinyl-CoA (R00405, EC 6.2.1.5). Catalysed by succinyl-CoA synthetase alpha subunit: DK389_10335, DK389_25445, DK389_30395; succinyl-CoA synthetase beta subunit: DK389_10330, DK389_12405, DK389_25450, DK389_30400.
8. Succinate <=> Fumarate. Quinone + Succinate <=> Hydroquinone + Fumarate (R02164, EC 1.3.5.1). Catalysed by succinate dehydrogenase flavoprotein subunit: DK389_29980; succinate dehydrogenase iron-sulfur subunit: DK389_29975; succinate dehydrogenase cytochrome b subunit: sdhC (DK389_29990); succinate dehydrogenase membrane anchor subunit: sdhD (DK389_29985).
9. Fumarate <=> (S)-Malate. (S)-Malate <=> Fumarate + H2O (R01082, EC 4.2.1.2). Catalysed by fumarate hydratase, class II: fumC (DK389_17045).
10. (S)-Malate => Oxaloacetate. Reaction R00342 or R00361. No gene is listed for this step.

Photorespiration (module M00532, partly present)
1. D-Ribulose 1,5-bisphosphate => 2-Phosphoglycolate + 3-Phospho-D-glycerate. Reaction R03140. No gene is listed for this step.
2. 2-Phosphoglycolate => Glycolate. Reaction R01334. No gene is listed for this step.
3. Glycolate + Oxygen => Glyoxylate + Hydrogen peroxide. Reaction R00475. No gene is listed for this step.
4. Hydrogen peroxide => Oxygen. 2 Hydrogen peroxide <=> Oxygen + 2 H2O (R00009, EC 1.11.1.6). Catalysed by catalase: DK389_02140, DK389_18735, DK389_19655, DK389_30445.
5. From the product of step 3: Glyoxylate + L-Glutamate => 2-Oxoglutarate + Glycine. Glycine + 2-Oxoglutarate <=> Glyoxylate + L-Glutamate (R00372, EC 2.6.1.44). Catalysed by alanine-glyoxylate transaminase / serine-glyoxylate transaminase / serine-pyruvate transaminase: DK389_04815, DK389_15325.
  Alternative to step 5: Glyoxylate => Glycine. L-Alanine + Glyoxylate <=> Pyruvate + Glycine (R00369, EC 2.6.1.44). Catalysed by alanine-glyoxylate transaminase / serine-glyoxylate transaminase / serine-pyruvate transaminase: DK389_04815, DK389_15325.
6. Glycine => L-Serine. Reaction R00945 (glyA), as in step 1 of module M00346.
7. L-Serine + Glyoxylate => Hydroxypyruvate + Glycine. Reaction R00588 (DK389_04815, DK389_15325), as in step 2 of module M00346.
8. Hydroxypyruvate => D-Glycerate. Reaction R01388 or R01392. No gene is listed for this step.
9. D-Glycerate => 3-Phospho-D-glycerate. Reaction R01514. No gene is listed for this step.
10. From the product of step 7: Glycine => Ammonia. Reaction R01221 (gcvP, DK389_01125, DK389_12430, lpdA, DK389_27525, DK389_31090, gcvH), as in step 4 of module M00621.

Further reactions
  Acetyl-CoA => Malonyl-CoA. ATP + Acetyl-CoA + HCO3- <=> ADP + Orthophosphate + Malonyl-CoA (R00742, EC 6.4.1.2). Catalysed by acetyl-CoA carboxylase, biotin carboxylase subunit: accC (DK389_04900); acetyl-CoA carboxylase carboxyl transferase subunit alpha: DK389_12895; acetyl-CoA carboxylase biotin carboxyl carrier protein: accB (DK389_04895).
  (3S)-Citramalyl-CoA <=> Acetyl-CoA + Pyruvate (R00237, EC 4.1.3.25). Catalysed by malyl-CoA/(S)-citramalyl-CoA lyase: DK389_15360, DK389_27325.
  Crotonoyl-CoA <=> (S)-3-Hydroxybutanoyl-CoA. (S)-3-Hydroxybutanoyl-CoA <=> Crotonoyl-CoA + H2O (R03026, EC 4.2.1.150). Catalysed by short-chain-enoyl-CoA hydratase: DK389_12770.
  (S)-3-Hydroxybutanoyl-CoA <=> Acetoacetyl-CoA. (S)-3-Hydroxybutanoyl-CoA + NAD+ <=> Acetoacetyl-CoA + NADH + H+ (R01975, EC 1.1.1.35). Catalysed by 3-hydroxyacyl-CoA dehydrogenase: DK389_12785.
  alpha-D-Glucose => alpha-D-Glucose 6-phosphate. ATP + alpha-D-Glucose <=> ADP + alpha-D-Glucose 6-phosphate (R01786, EC 2.7.1.2). Catalysed by glucokinase: glk (DK389_21840), glk (DK389_23300).
  CO2 <=> Formylmethanofuran. Formylmethanofuran + 2 Oxidized ferredoxin + H2O <=> Methanofuran + 2 Reduced ferredoxin + CO2 + 2 H+ (R03015, EC 1.2.7.12). Catalysed by formylmethanofuran dehydrogenase subunit B: DK389_20635.
  Formylmethanofuran => 5-Formyl-5,6,7,8-tetrahydromethanopterin. Formylmethanofuran + 5,6,7,8-Tetrahydromethanopterin <=> Methanofuran + 5-Formyl-5,6,7,8-tetrahydromethanopterin (R03390, EC 2.3.1.101). Catalysed by formylmethanofuran--tetrahydromethanopterin N-formyltransferase: fhcD (DK389_20625).
  5-Formyl-5,6,7,8-tetrahydromethanopterin <=> 5,10-Methenyltetrahydromethanopterin. 5,10-Methenyltetrahydromethanopterin + H2O <=> 5-Formyl-5,6,7,8-tetrahydromethanopterin + H+ (R03464, EC 3.5.4.27). Catalysed by methenyltetrahydromethanopterin cyclohydrolase: DK389_20655.
  Acetate => Acetyl-CoA. ATP + Acetate + CoA <=> AMP + Diphosphate + Acetyl-CoA (R00235, EC 6.2.1.1). Catalysed by acetyl-CoA synthetase: DK389_12145, acs (DK389_20015), DK389_27755.
  Formate + Tetrahydrofolate => 10-Formyltetrahydrofolate. Tetrahydrofolate + Formate + ATP <=> ADP + Orthophosphate + 10-Formyltetrahydrofolate (R00943, EC 6.3.4.3). Catalysed by formate--tetrahydrofolate ligase: DK389_11530.
  10-Formyltetrahydrofolate => 5,10-Methenyltetrahydrofolate. 5,10-Methenyltetrahydrofolate + H2O <=> 10-Formyltetrahydrofolate + H+ (R01655, EC 3.5.4.9). Catalysed by methenyltetrahydrofolate cyclohydrolase: DK389_15340.
  5,10-Methylenetetrahydrofolate => 5-Methyltetrahydrofolate. 5-Methyltetrahydrofolate + NAD+ <=> 5,10-Methylenetetrahydrofolate + NADH + H+ (R07168, EC 1.5.1.54). Catalysed by methylenetetrahydrofolate reductase (NADH): metF (DK389_14625).
  Oxaloacetate => Phosphoenolpyruvate. ATP + Oxaloacetate <=> ADP + Phosphoenolpyruvate + CO2 (R00341, EC 4.1.1.49). Catalysed by phosphoenolpyruvate carboxykinase (ATP): DK389_18220.
  Methanol => Formaldehyde. Methanol + 2 Ferricytochrome cL <=> Formaldehyde + 2 Ferrocytochrome cL + 2 H+ (R01146, EC 1.1.2.7). Catalysed by methanol dehydrogenase (cytochrome c) subunit 2: DK389_08295.
  D-Ribose 5-phosphate <=> 5-Phospho-alpha-D-ribose 1-diphosphate. ATP + D-Ribose 5-phosphate <=> AMP + 5-Phospho-alpha-D-ribose 1-diphosphate (R01049, EC 2.7.6.1). Catalysed by ribose-phosphate pyrophosphokinase: DK389_24790.
  (Z)-But-2-ene-1,2,3-tricarboxylate <=> (2S,3R)-3-Hydroxybutane-1,2,3-tricarboxylate. (2S,3R)-3-Hydroxybutane-1,2,3-tricarboxylate <=> (Z)-But-2-ene-1,2,3-tricarboxylate + H2O (R04425, EC 4.2.1.99). Catalysed by aconitate hydratase A / 2-methylisocitrate dehydratase: acnA.
  Pyruvate => Acetyl-CoA. Pyruvate + CoA + NAD+ <=> Acetyl-CoA + CO2 + NADH + H+ (R00209, EC 1.2.1.104). Catalysed by pyruvate dehydrogenase E1 component subunit alpha: pdhA (DK389_26190); pyruvate dehydrogenase E1 component subunit beta: DK389_26195; dihydrolipoyl dehydrogenase: DK389_01125, DK389_12430, lpdA; pyruvate dehydrogenase E2 component (dihydrolipoyllysine-residue acetyltransferase): DK389_26205.
  (S)-3-Hydroxybutanoyl-CoA <=> Acetoacetyl-CoA. (S)-3-Hydroxybutanoyl-CoA + NADP+ <=> Acetoacetyl-CoA + NADPH + H+ (R01976, EC 1.1.1.157). Catalysed by 3-hydroxybutyryl-CoA dehydrogenase: DK389_15680.
  2-Oxoglutarate => Succinyl-CoA. 2-Oxoglutarate + CoA + NAD+ <=> Succinyl-CoA + CO2 + NADH + H+ (R08549, EC 1.2.1.105). Catalysed by 2-oxoglutarate dehydrogenase E1 component: sucA; dihydrolipoyl dehydrogenase: DK389_01125, DK389_12430, lpdA; 2-oxoglutarate dehydrogenase E2 component (dihydrolipoamide succinyltransferase): DK389_12425.
  alpha-D-Glucose 6-phosphate <=> beta-D-Fructose 6-phosphate (R02740, EC 5.3.1.9). Catalysed by transaldolase / glucose-6-phosphate isomerase: tal.
  L-Serine => Ammonia + Pyruvate. L-Serine <=> Pyruvate + Ammonia (R00220, EC 4.3.1.19). Catalysed by threonine dehydratase: ilvA (DK389_18710).
  Formylmethanofuran => Formate. Formylmethanofuran + H2O <=> Formate + Methanofuran (R08060, EC 1.2.7.12). Catalysed by formylmethanofuran dehydrogenase subunit B: DK389_20635.
  Formate => CO2. Formate + NAD+ <=> H+ + CO2 + NADH (R00519, EC 1.17.1.9). Catalysed by formate dehydrogenase major subunit: DK389_10355, DK389_17870, DK389_24115, DK389_25885; formate dehydrogenase iron-sulfur subunit: DK389_17875, DK389_24160, DK389_25880; formate dehydrogenase subunit delta: DK389_25890; formate dehydrogenase subunit gamma: DK389_17880, DK389_25875.
  5,10-Methylenetetrahydromethanopterin => 5,10-Methenyltetrahydromethanopterin. 5,10-Methylenetetrahydromethanopterin + NADP+ <=> 5,10-Methenyltetrahydromethanopterin + NADPH (R08059, EC 1.5.1.-). Catalysed by methylene-tetrahydromethanopterin dehydrogenase: DK389_20645.
  D-Gluconic acid => 6-Phospho-D-gluconate. ATP + D-Gluconic acid <=> ADP + 6-Phospho-D-gluconate (R01737, EC 2.7.1.12). Catalysed by gluconokinase: DK389_29615.
  Formaldehyde => 5,10-Methylenetetrahydromethanopterin. 5,6,7,8-Tetrahydromethanopterin + Formaldehyde <=> 5,10-Methylenetetrahydromethanopterin + H2O (R08058, EC 4.2.1.147). Catalysed by 5,6,7,8-tetrahydromethanopterin hydro-lyase: fae (DK389_14645), fae (DK389_20670).
  Links beta-D-Glucose and D-Glucono-1,5-lactone. beta-D-Glucose + NAD+ <=> D-Glucono-1,5-lactone + NADH + H+ (R01520, EC 1.1.1.47). Catalysed by glucose 1-dehydrogenase: DK389_15120.
  D-Glucono-1,5-lactone => D-Gluconic acid. D-Glucono-1,5-lactone + H2O <=> D-Gluconic acid (R01519, EC 3.1.1.17). Catalysed by gluconolactonase: DK389_05660, DK389_31160, DK389_31480.
  Links beta-D-Glucose and D-Glucono-1,5-lactone. beta-D-Glucose + NADP+ <=> D-Glucono-1,5-lactone + NADPH + H+ (R01521, EC 1.1.1.47). Catalysed by glucose 1-dehydrogenase: DK389_15120.

Modules complete in this genome
  Serine biosynthesis, glycerate-3P => serine (M00020)
  Cysteine biosynthesis, serine => cysteine (M00021)
  Citrate cycle, first carbon oxidation, oxaloacetate => 2-oxoglutarate (M00010)
  Glycolysis, core module involving three-carbon compounds (M00002)
  Pentose phosphate pathway (Pentose phosphate cycle) (M00004)
  PRPP biosynthesis, ribose-5P => PRPP (M00005)
  Pentose phosphate pathway, oxidative phase, glucose-6P => ribulose-5P (M00006)
  Pentose phosphate pathway, non-oxidative phase, fructose-6P => ribose-5P (M00007)
  Entner-Doudoroff pathway, glucose-6P => glyceraldehyde-3P + pyruvate (M00008)
  Propanoyl-CoA metabolism, propanoyl-CoA => succinyl-CoA (M00741)
  Glycine cleavage system (M00621)
  Phosphate acetyltransferase-acetate kinase pathway, acetyl-CoA => acetate (M00579)
  Pyruvate oxidation, pyruvate => acetyl-CoA (M00307)
  CAM (Crassulacean acid metabolism), light (M00169)
